Methionine metabolism in Acinetobacter baumannii strain 470.771
Subsystem of iCN718 strain model 470.771, a genome-scale metabolic model of Acinetobacter baumannii strain 470.771. It holds 11 reactions and 11 genes.

reaction | equation | compartment | EC | gene rule | PMID
CYSTL: Cystathionine b-lyase | L-Cystathionine + H2O -> L-Homocysteine + Ammonium + Pyruvate | cytosol | 4.4.1.8 | ABAYE0405 | -
METS: Methionine synthase | 5-Methyltetrahydrofolate + L-Homocysteine <-> H+ + L-Methionine + 5,6,7,8-Tetrahydrofolate | cytosol | 2.1.1.13 | ABAYE2822 | -
METTRS: Methionyl-tRNA synthetase | ATP C10H12N5O13P3 + L-Methionine + TRNA(Met) -> AMP C10H12N5O7P + L-Methionyl-tRNA (Met) + Diphosphate | cytosol | 6.1.1.10 | metG [ABAYE3031] | -
FMETTRS: Methionyl-tRNA formyltransferase | 10-Formyltetrahydrofolate + L-Methionyl-tRNA (Met) -> N-Formylmethionyl-tRNA + H+ + 5,6,7,8-Tetrahydrofolate | cytosol | 2.1.2.9 | ABAYE0022 | -
METAT: Methionine adenosyltransferase | ATP C10H12N5O13P3 + H2O + L-Methionine -> S-Adenosyl-L-methionine + Phosphate + Diphosphate | cytosol | 2.5.1.6 | ABAYE2118 | -
MS_1 | H+ + L-Homocysteine + 5 Methyltetrahydropteroyltri L glutamate C25H36N8O12 <-> Tetrahydropteroyltri L glutamate C24H34N8O12 + L-Methionine | cytosol | - | glyA [ABAYE1171] | -
SHSL2: O succinylhomoserine lyase  H2S | Hydrogen sulfide + O-Succinyl-L-homoserine <-> L-Homocysteine + Succinate | cytosol | 2.5.1.-, 2.5.1.48 | ABAYE1970 | -
AHSERL2_1: O-aceytlhomoserine thiol lyase | O Acetyl L homoserine C6H11NO4 + Hydrogen sulfide <-> Acetate + L-Homocysteine | cytosol | - | ABAYE0264 | -
HCYSS2 | O Acetyl L homoserine C6H11NO4 + Reduced thioredoxin + Thiosulfate <-> Acetate + H+ + L-Homocysteine + Sulfite + Oxidized thioredoxin | cytosol | - | ABAYE0264 | -
AHCYSNS: S-adenosylhomocysteine nucleosidase | S-Adenosyl-L-homocysteine + H2O <-> Adenine + S-Ribosyl-L-homocysteine | cytosol | 3.2.2.9 | ABAYE3028 or ABAYE3846 | -
HSERTA: Homoserine O trans acetylase | Acetyl-CoA + L-Homoserine <-> O Acetyl L homoserine C6H11NO4 + CoA | cytosol | 2.3.1.31 | ABAYE3293 | -

Genes: ABAYE0405, ABAYE2822, metG, ABAYE0022, ABAYE2118, ABAYE3028, ABAYE3846, ABAYE3293, ABAYE1970, ABAYE0264, glyA